333849.47 (emmamglass/PATHGENN): Carbon fixation in photosynthetic organisms
Organism: Enterococcus faecium DO
3 reactions and 8 genes.
The model file names no subsystems; reactions are grouped by the subsystem or pathway that their identifiers have in BiGG, VMH, KEGG or MetaCyc, so a group may be only a fragment of its pathway.
Gene identifiers with a prefix, such as efc:EFAU004_01009, appear to be sequence matches in KEGG and can belong to other species.

1. Transketolase, Putative (rxn31366_c), EC 2.2.1.1
   D-fructose-6-phosphate + Glyceraldehyde3-phosphate ⇌ D-Erythrose4-phosphate + D-Xylulose5-phosphate  (cytosol)
   Genes: efc:EFAU004_01009 or apv:Apar_0129

2. Sedoheptulose 1,7-Bisphosphate D-Glyceraldehyde-3-Phosphate-Lyase (rxn31868_c), EC 4.1.2.-, 4.1.2.13
   Glycerone-phosphate + D-Erythrose4-phosphate ⇌ Sedoheptulose 1,7-bisphosphate  (cytosol)
   Genes: efc:EFAU004_00701 or efc:EFAU004_00695 or efc:EFAU004_00358 or efu:HMPREF0351_10721

3. D-fructose-6-phosphate D-erythrose-4-phosphate-lyase (adding phosphate, acetyl-phosphate-forming) (rxn15060_c), EC 4.1.2.22
   6-O-phosphonato-beta-D-fructofuranose + Phosphate → H2O + Acetylphosphate + D-Erythrose4-phosphate  (cytosol)
   Genes: efc:EFAU004_01713 or efc:EFAU004_01712

Genes: efc:EFAU004_01009, apv:Apar_0129, efc:EFAU004_00701, efc:EFAU004_00695, efc:EFAU004_00358, efu:HMPREF0351_10721, efc:EFAU004_01713, efc:EFAU004_01712